Exchange and demand reactions in Bifidobacteriaceae bacterium NR017
Subsystem of 2021361.5 (emmamglass/Gardnerella_Pangenome), a genome-scale metabolic model of Bifidobacteriaceae bacterium NR017. It holds 45 reactions.

Boundary reactions, extracellular, both ways: Na+; 3MOP; Phosphatidylethanolamine; K+; Mn2+; FADH2; TPP; 4MOP; Dethiobiotin; Mg; Tetrathionate; L-Histidine; Co3+; Squalene 2,3-oxide; Cl-; Fe2+; Ca2+; methymenaquinol 7; H+; O2; Phosphate; L-Alanine; L-Arginine; L-Asparagine; L-Aspartate; L-Cysteine; L-Glutamine; L-Glutamate; Glycine; L-Isoleucine; L-Leucine; L-Lysine; L-Methionine; L-Phenylalanine; L-Proline; L-Serine; L-Threonine; L-Tryptophan; L-Tyrosine; L-Valine; D-Glucose; Co2+; N2; Nitrite.
Boundary reactions, cytosol, leaves the system: Biomass.